Puniya2021 - Naive CD4+ T cell metabolic model (tkn-tub/bioelectrodynamics): Fatty acid oxidation (part 4 of 4)
Organism: Homo sapiens
602 reactions and 66 genes.

- CoA + 4 H+ + Linoleyl Carnitine -> L-Carnitine + Linoleic Coenzyme A in the mitochondrion. Carnitine Transferase, no gene assigned.
- 5 CoA + 3 FAD + 5 H2O + Linoleic Coenzyme A + 5 NAD+ -> 5 Acetyl Coenzyme A + 3 FADH2 + 5 H+ + 5 NADH + Octanoyl Coenzyme A (N-C8:0 Coenzyme A) in the mitochondrion. Beta Oxidation of Fatty Acid (EC 4.2.1.74), encoded by ACADM or ACADS.
- CoA + FAD + H2O + Linoleic Coenzyme A + NAD+ -> Acetyl Coenzyme A + FADH2 + H+ + 7,10-Hexadecadienoyl Coenzyme A + NADH in the mitochondrion. Fatty Acid Beta Oxidation (C18:2->C16:2), Mitochondrial, encoded by ACADVL and HADHA and HADHB. "the dehydrogenase action can also be catalyzed by ACAD9 gene(Biochemical and Biophysical Research Communications,Volume 297, Issue 4, 4 October 2002, Pages 1033-1042)."
- CoA + FAD + H2O + 7,10-Hexadecadienoyl Coenzyme A + NAD+ -> Acetyl Coenzyme A + FADH2 + H+ + NADH + 5,8-Tetradecadienoyl Coenzyme A in the mitochondrion. Fatty Acid Beta Oxidation (C16:2->C14:2), Mitochondrial, encoded by ACADVL and HADHA and HADHB.
- FAD + H2O + Linoleic Coenzyme A -> 3-Hydroxyoctadecadienoyl Coenzyme A + FADH2 in the mitochondrion. Fatty Acid Beta Oxidation (C18:2->C18:2Oh), Mitochondrial, encoded by ACADVL and HADHA. PMID 9510849.
- FAD + Linoleic Coenzyme A <-> Trans,Cis,Cis-2,9,12-Octadecatrienoyl Coenzyme A + FADH2 in the mitochondrion. RE1516M (EC 1.3.99.13), encoded by ACADL or ACOX1.
- Trans,Cis,Cis-2,9,12-Octadecatrienoyl Coenzyme A + H2O <-> (3S)-3-Hydroxylinoleoyl Coenzyme A in the mitochondrion. Enoyl Coenzyme A Hydratase (EC 4.2.1.17), encoded by ECHS1 or HADHA or EHHADH or HADHB.
- (3S)-3-Hydroxylinoleoyl Coenzyme A + NAD+ -> 3-Oxolinoleoyl Coenzyme A + H+ + NADH in the mitochondrion. 3-Hydroxyacyl Coenzyme A Dehydrogenase (EC 1.1.1.35), encoded by HADHA or HSD17B4 or EHHADH or HADH or HSD17B10 or HADHB. PMID 7846063.
- CoA + 4 H+ + Alpha-Linolenyl Carnitine -> L-Carnitine + Alpha-Linolenoyl Coenzyme A in the mitochondrion. Carnitine Transferase, no gene assigned.
- 5 CoA + 2 FAD + 5 H2O + Alpha-Linolenoyl Coenzyme A + 5 NAD+ -> 5 Acetyl Coenzyme A + 2 FADH2 + 5 H+ + 5 NADH + Octanoyl Coenzyme A (N-C8:0 Coenzyme A) in the mitochondrion. Beta Oxidation of Fatty Acid (EC 4.2.1.74), encoded by ACADM or ACADS.
- CoA + FAD + H2O + Alpha-Linolenoyl Coenzyme A + NAD+ -> Acetyl Coenzyme A + FADH2 + H+ + 7,10,13-Hexadecatrienoyl Coenzyme A + NADH in the mitochondrion. Fatty Acid Beta Oxidation (C18:3->C16:3), Mitochondrial, encoded by ACADVL and HADHA and HADHB. mitochondrial beta oxidation
- CoA + FAD + H2O + 7,10,13-Hexadecatrienoyl Coenzyme A + NAD+ -> 5,8,11-Tetradecatrienoyl Coenzyme A + Acetyl Coenzyme A + FADH2 + H+ + NADH in the mitochondrion. Fatty Acid Beta Oxidation (C16:3->C14:3), Mitochondrial, encoded by ACADVL and HADHA and HADHB.
- 8 CoA + 5 FAD + 8 H2O + Alpha-Linolenoyl Coenzyme A + 8 NAD+ -> 9 Acetyl Coenzyme A + 5 FADH2 + 8 H+ + 8 NADH in the mitochondrion. Enoyl Coenzyme A Hydratase (EC 4.2.1.17, 1.1.1.35, 1.1.1.211, 1.3.8.7, 1.3.8.8, 1.3.8.9, 2.3.1.16), encoded by ACAA1 or HSD17B10 or ACADVL or HADHA or ACADL or ACADM or ECHS1 or HADHB or HADH or ACAA2 or ACAD9.
- CoA + Gamma-Linolenoylcarnitine -> L-Carnitine + Gamma-Linolenoyl Coenzyme A in the mitochondrion. Carnitine Transferase (EC 2.3.1.21), no gene assigned.
- H+ + Malonyl Coenzyme A -> Acetyl Coenzyme A + CO2 in the cytoplasm. Malonyl Coenzyme A Decarboxylase Cytoplasmic (EC 4.1.1.9), encoded by MLYCD.
- H+ + Malonyl Coenzyme A -> Acetyl Coenzyme A + CO2 in the mitochondrion. Malonyl Coenzyme A Decarboxylase, Mitochondrial (EC 4.1.1.9), encoded by MLYCD. TDV (9/14/2004) added "m" to denote compartmentalization - NCD
- CoA + Pentadecanoylcarnitine -> L-Carnitine + Pentadecanoyl Coenzyme A in the mitochondrion. Pentadecanoate Transport into the Mitochondria, no gene assigned.
- H2O + Pristanoyl Coenzyme A -> CoA + H+ + Pristanic Acid in the peroxisome. Peroxisomal Acyl Coenzyme A Thioesterase, encoded by ACOT2. PMID 10944470.
- H2O + NAD+ + Pristanal <-> 2 H+ + NADH + Pristanic Acid in the peroxisome. Long-Chain-Aldehyde Dehydrogenase (EC 1.2.1.48), no gene assigned.
- ATP + CoA + Hexadecanoate (N-C16:0) -> AMP + Palmitoyl Coenzyme A (N-C16:0 Coenzyme A) + Diphosphate in the endoplasmic_reticulum. Palmitate:Coa Ligase (AMP-Forming) (EC 6.2.1.3), encoded by ACSL4 or ACSL3 or ACSBG2 or SLC27A2 or ACSL1 or ACSL6 or ACSL5. PMID 8584017.
- L-Carnitine + Palmitoyl Coenzyme A (N-C16:0 Coenzyme A) <-> CoA + L-Palmitoylcarnitine in the endoplasmic_reticulum. Palmitoyl Coenzyme A:L-Carnitine O-Palmitoyltransferase (EC 2.3.1.21), encoded by CPT1A and CPT2.
- Malonyl-Carnitin + CoA -> L-Carnitine + H+ + Malonyl Coenzyme A in the peroxisome. Palmitoyl Coenzyme A:L-Carnitine O-Palmitoyltransferase (EC 2.3.1.21), encoded by CPT1A and CPT2.
- Adipoyl Coenzyme A + L-Carnitine <-> Adipoyl Carnitine + CoA in the peroxisome. Production of Adipoyl Carnitine, encoded by CROT. alternatively peroxisomal carnitine O-octanoyltransferase may convert adipoyl coa into adipoyl carnitine and excreted out. Thioesterases and CRAT/CROT show same substrate specificty and similar Vmax and Km values, however author suggested there is no competition as they are expressed differentially in different tissues.
- L-Carnitine + 4,8 Dimethylnonanoyl Coenzyme A <-> CoA + 4,8-Dimethylnonanoyl Carnitine in the peroxisome. Carnitine Dimethyl Nonanoyl Transferase, Revsible, Peroxisomal (EC 2.3.1.7), encoded by CROT or CRAT.
- L-Carnitine + Propanoyl Coenzyme A <-> CoA + O-Propanoylcarnitine in the peroxisome. Carnitine O-Aceyltransferase, Peroxisomal (EC 2.3.1.7), encoded by CRAT.
- Dodecanedioyl Coenzyme A + L-Carnitine <-> Dodecanedioyl Carnitine + CoA in the peroxisome. Production of Dodecanedioyl Carnitine, encoded by CROT. alternatively peroxisomal carnitine O-octanoyltransferase may convert adipoyl coa into adipoyl carnitine and excreted out. Thioesterases and CRAT/CROT show same substrate specificty and similar Vmax and Km values, however author suggested there is no competition as they are expressed differentially in different tissues.
- L-Carnitine + Sebacoyl Coenzyme A <-> Sebacoyl Carnitine + CoA in the peroxisome. Production of Sebacoyl Carnitine, encoded by CROT. alternatively peroxisomal carnitine O-octanoyltransferase may convert adipoyl coa into adipoyl carnitine and excreted out. Thioesterases and CRAT/CROT show same substrate specificty and similar Vmax and Km values, however author suggested there is no competition as they are expressed differentially in different tissues.
- L-Carnitine + Suberyl Coenzyme A <-> Suberyl Carnitine + CoA in the peroxisome. Production of Suberyl Carnitine, encoded by CROT. alternatively peroxisomal carnitine O-octanoyltransferase may convert adipoyl coa into adipoyl carnitine and excreted out. Thioesterases and CRAT/CROT show same substrate specificty and similar Vmax and Km values, however author suggested there is no competition as they are expressed differentially in different tissues.
- L-Carnitine + Succinyl Coenzyme A <-> Succinyl Carnitine + CoA in the peroxisome. Production of Succinyl Carnitine, encoded by CROT. alternatively peroxisomal carnitine O-octanoyltransferase may convert adipoyl coa into adipoyl carnitine and excreted out. Thioesterases and CRAT/CROT show same substrate specificty and similar Vmax and Km values, however author suggested there is no competition as they are expressed differentially in different tissues.
- H+ + Malonyl Coenzyme A -> Acetyl Coenzyme A + CO2 in the peroxisome. Malonyl Coenzyme A Decarboxylase Peroxisomal (EC 4.1.1.9), encoded by MLYCD. TDV (9/14/2004) NJ added peroxismal and cytoplasmic reactions
- Octanoyl Carnitine + CoA -> L-Carnitine + Octanoyl Coenzyme A (N-C8:0 Coenzyme A) in the mitochondrion. Octanoyl Coenzyme A:L-Carnitine O-Octanoyltransferase (EC 2.3.1.137), no gene assigned.
- H2O + Leukotriene C4 <-> L-Glutamate + Leukotriene D4 in the cytoplasm. (5-Glutamyl)-Peptide:Amino-Acid 5-Glutamyltransferase Arachidonic Acid Metabolism (EC 2.3.2.2), encoded by GGT5 or GGT1 or GGTLC1 or GGT2P or LOC102724197 or GGT7 or GGT6 or ((GGT5 or GGT1 or GGTLC1 or GGT2P or LOC102724197 or GGT7 or GGT6) and GGTLC2). PMID 1968061.
- ATP + CoA + Hexadecenoate (N-C16:1) -> AMP + Trans-Hexadec-2-Enoyl Coenzyme A + Diphosphate in the endoplasmic_reticulum. Long-Chain-Fatty-Acid---Coa Ligase (EC 6.2.1.3), encoded by ACSL4 or ACSL3 or ACSBG2 or SLC27A2 or ACSL1 or ACSL6 or ACSL5. PMID 8584017.
- ATP + CoA + 8 H+ + Stearidonic Acid C18:4, N-3 -> AMP + Diphosphate + Stearoyl Coenzyme A (N-C18:0 Coenzyme A) in the endoplasmic_reticulum. Long-Chain-Fatty-Acid---Coa Ligase (EC 6.2.1.3), encoded by ACSL4 or ACSL3 or ACSBG2 or SLC27A2 or ACSL1 or ACSL6 or ACSL5. PMID 8584017.
- ATP + CoA + Octadecenoate (N-C18:1) -> AMP + Octadecenoyl Coenzyme A (N-C18:1 Coenzyme A) + Diphosphate in the endoplasmic_reticulum. Long-Chain-Fatty-Acid---Coa Ligase (EC 6.2.1.3), encoded by ACSL4 or ACSL3 or ACSBG2 or SLC27A2 or ACSL1 or ACSL6 or ACSL5. PMID 8584017.
- ATP + CoA + Linoleate -> AMP + Linoleic Coenzyme A + Diphosphate in the endoplasmic_reticulum. Long-Chain-Fatty-Acid---Coa Ligase (EC 6.2.1.3), encoded by ACSL4 or ACSL3 or ACSBG2 or SLC27A2 or ACSL1 or ACSL6 or ACSL5. PMID 8584017.
- L-Carnitine + Linoleic Coenzyme A -> CoA + Linoleyl Carnitine in the endoplasmic_reticulum. Palmitoyl Coenzyme A:L-Carnitine O-Palmitoyltransferase (EC 2.3.1.21), encoded by CPT1A and CPT2.
- ATP + CoA + Alpha-Linolenate -> AMP + Gamma-Linolenoyl Coenzyme A + Diphosphate in the endoplasmic_reticulum. Long-Chain-Fatty-Acid---Coa Ligase (EC 6.2.1.3), encoded by ACSL4 or ACSL3 or ACSBG2 or SLC27A2 or ACSL1 or ACSL6 or ACSL5. PMID 8584017.
- ATP + CoA + Gamma-Linolenate -> AMP + Gamma-Linolenoyl Coenzyme A + Diphosphate in the endoplasmic_reticulum. Long-Chain-Fatty-Acid---Coa Ligase (EC 6.2.1.3), encoded by ACSL4 or ACSL3 or ACSBG2 or SLC27A2 or ACSL1 or ACSL6 or ACSL5. PMID 8584017.
- Arachidonate + ATP + CoA -> AMP + Arachidonoyl Coenzyme A + Diphosphate in the endoplasmic_reticulum. Long-Chain-Fatty-Acid---Coa Ligase (EC 6.2.1.3), encoded by ACSL4 or ACSL3 or ACSBG2 or SLC27A2 or ACSL1 or ACSL6 or ACSL5. PMID 8584017.
- Arachidonoyl Coenzyme A + L-Carnitine <-> C20:4 Carnitine + CoA in the endoplasmic_reticulum. Palmitoyl Coenzyme A:L-Carnitine O-Palmitoyltransferase (EC 2.3.1.21), encoded by CPT1A and CPT2.
- ATP + CoA + Hexadecenoate (N-C16:1) -> AMP + Palmitoleyl Coenzyme A + Diphosphate in the endoplasmic_reticulum. Long-Chain-Fatty-Acid Coenzyme A Ligase (EC 6.2.1.3), encoded by ACSL4 or ACSL3 or ACSBG2 or SLC27A2 or ACSL1 or ACSL6 or ACSL5. PMID 8584017.
- L-Carnitine + Palmitoleyl Coenzyme A -> CoA + Palmitoleoyl-Carnitine in the endoplasmic_reticulum. Palmitoyl Coenzyme A:L-Carnitine O-Palmitoyltransferase (EC 2.3.1.21), encoded by CPT1A and CPT2.
- ATP + CoA + Hexadecenoate (N-C16:1) -> AMP + Palmitoleyl Coenzyme A + Diphosphate in the mitochondrion. Long-Chain-Fatty-Acid- Coenzyme A Ligase (EC 6.2.1.3), encoded by ACSL4 or ACSL3 or ACSL1 or ACSL5 or ACSL6.
- Trans-2-Cis-8-Tetradecadienoyl Coenzyme A + H2O <-> (3S)-3-Hydroxy-Cis-8-Tetradecenoyl Coenzyme A in the mitochondrion. Enoyl Coenzyme A Hydratase (EC 4.2.1.17), encoded by ECHS1 or HADHA or EHHADH or HADHB.
- (3S)-3-Hydroxy-Cis-8-Tetradecenoyl Coenzyme A + NAD+ <-> 3-Oxo-Cis-8-Tetradecenoyl Coenzyme A + H+ + NADH in the mitochondrion. 3-Hydroxyacyl Coenzyme A Dehydrogenase (EC 1.1.1.35), encoded by HSD17B4 or EHHADH or HADH or HSD17B10.
- Trans-2-Cis,Cis,Cis-8,11,14-Eicosatetraenoyl Coenzyme A + H+ + NADPH <-> Dihomo-Gamma-Linolenyl Coenzyme A + NADP+ in the cytoplasm. RE3104 (EC 3.3.2.9), no gene assigned. PMID 10970790.
- Dihomo-Gamma-Linolenyl Coenzyme A + H2O -> CoA + Dihomo-Gamma-Linolenate + H+ in the cytoplasm. Palmitoyl Coenzyme A Hydrolase (EC 3.1.2.2), encoded by ACOT7 or ACOT2 or BAAT or ACOT4 or ACOT1 or ACOT6 or LOC344967.
- ATP + CoA + Dihomo-Gamma-Linolenate -> AMP + Dihomo-Gamma-Linolenyl Coenzyme A + Diphosphate in the cytoplasm. Fatty-Acid- Coenzyme A Ligase (EC 6.2.1.3), encoded by ACSL1. PMID 15292367.
- Dihomo-Gamma-Linolenyl Coenzyme A + H+ + Malonyl Coenzyme A -> 3-Oxo-Docosa-Cis,Cis,Cis-10,13,16-Trienoyl Coenzyme A + CO2 + CoA in the cytoplasm. RE3165, encoded by ELOVL4 or ELOVL6 or ELOVL5 or ELOVL2. PMID 10970790.
- 3-Oxo-Docosa-Cis,Cis,Cis-10,13,16-Trienoyl Coenzyme A + H+ + NADPH <-> 3(S)-Hydroxy-10,13,16-All-Cis-Docosatrienoyl Coenzyme A + NADP+ in the cytoplasm. RE3166 (EC 6.2.1.3), no gene assigned. PMID 10970790.
- 3(S)-Hydroxy-10,13,16-All-Cis-Docosatrienoyl Coenzyme A <-> Trans,Cis,Cis,Cis-2,10,13,16-Docosatetraenoyl Coenzyme A + H2O in the cytoplasm. RE3167 (EC 1.3.1.70), no gene assigned. PMID 10970790.
- Trans,Cis,Cis,Cis-2,10,13,16-Docosatetraenoyl Coenzyme A + H+ + NADPH <-> 10Z,13Z,16Z-Docosatrienoyl Coenzyme A + NADP+ in the cytoplasm. RE3168 (EC 5.3.3.5), no gene assigned. PMID 10970790.
- 10Z,13Z,16Z-Docosatrienoyl Coenzyme A + H2O -> 10Z,13Z,16Z-Docosatriynoic Acid + CoA + H+ in the cytoplasm. Palmitoyl Coenzyme A Hydrolase (EC 3.1.2.2), encoded by ACOT7 or ACOT2 or BAAT or ACOT4 or ACOT1 or ACOT6 or LOC344967.
- ATP + CoA + Timnodonic Acid C20:5, N-3 -> AMP + Diphosphate + Eicosa-5,8,11,14,17-All-Cis-Pentaenoyl Coenzyme A in the endoplasmic_reticulum. Long-Chain-Fatty-Acid- Coenzyme A Ligase (EC 6.2.1.3), encoded by SLC27A2 or ACSL4 or ACSL3 or ACSL1 or ACSL5 or ACSL6. IT - fixed proton
- ATP + CoA + 6Z,9Z,12Z,15Z,18Z,21Z-Tetracosahexaenoic Acid -> AMP + Diphosphate + Tetracosa-6,9,12,15,18,21-All-Cis-Hexaenoyl Coenzyme A in the endoplasmic_reticulum. Long-Chain-Fatty-Acid- Coenzyme A Ligase (EC 6.2.1.3), encoded by SLC27A2 or ACSL4 or ACSL3 or ACSL1 or ACSL5 or ACSL6. PMID 9784915. IT - fixed proton
- 3-Oxo-Tetracosa-9,12,15,18-All-Cis-Tetraenoyl Coenzyme A + H+ + NADPH <-> 3(S)-Hydroxy-Tetracosa-12,15,18,21-All-Cis-Tetraenoyl Coenzyme A + NADP+ in the cytoplasm. RE3154, no gene assigned. PMID 10970790.
- 3-Oxo-Tetracosa-12,15,18,21-All-Cis-Tetraenoyl Coenzyme A + H+ + NADPH <-> 3(S)-Hydroxy-Tetracosa-12,15,18,21-All-Cis-Tetraenoyl Coenzyme A + NADP+ in the cytoplasm. RE3175, no gene assigned. PMID 10970790.
- 3(S)-Hydroxy-Tetracosa-12,15,18,21-All-Cis-Tetraenoyl Coenzyme A <-> Trans,Cis,Cis,Cis,Cis-2,12,15,18,21-Tetracosapentaenoyl Coenzyme A + H2O in the cytoplasm. RE3176, no gene assigned. PMID 10970790.
- Trans,Cis,Cis,Cis,Cis-2,12,15,18,21-Tetracosapentaenoyl Coenzyme A + H+ + NADPH <-> 12Z,15Z,18Z,21Z-Tetracosatetraenoyl Coenzyme A + NADP+ in the cytoplasm. RE3173, no gene assigned. PMID 10970790.
- 12Z,15Z,18Z,21Z-Tetracosatetraenoyl Coenzyme A + H2O -> 12Z,15Z,18Z,21Z-Tetracosatetraenoic Acid + CoA + H+ in the cytoplasm. Palmitoyl Coenzyme A Hydrolase (EC 3.1.2.2), encoded by ACOT7 or ACOT2 or BAAT or ACOT4 or ACOT1 or ACOT6 or LOC344967.
- ATP + CoA + 6Z,9Z,12Z,15Z,18Z-Tetracosapentaenoic Acid -> AMP + Diphosphate + Tetracosa-6,9,12,15,18-All-Cis-Pentaenoyl Coenzyme A in the endoplasmic_reticulum. Long-Chain-Fatty-Acid- Coenzyme A Ligase (EC 6.2.1.3), encoded by SLC27A2 or ACSL4 or ACSL3 or ACSL1 or ACSL5 or ACSL6. IT - fixed proton
- H2O + Suberyl Coenzyme A -> CoA + H+ + Suberic Acid in the peroxisome. Thioesterification of Suberyl Coenzyme A for Release into Cytosol, encoded by ACOT8. human peroxisomal thioesterases are ACOT-4 and ACOT-8. ACOT 4 is specific for C4DC and C5DC, where as ACOT-8 catalyzes wide range of substrates. One proton added to the product for balancing
- ATP + CoA + Sebacicacid -> AMP + Diphosphate + Sebacoyl Coenzyme A in the cytoplasm. Activation of Sebacic Acidd, no gene assigned. dicarboxylic coa synthetase, origin and gene not known
- H2O + Sebacoyl Coenzyme A -> CoA + H+ + Sebacicacid in the peroxisome. Thioesterification of Sebacoylcoa for Release into Cytosol, encoded by ACOT8. human peroxisomal thioesterases are ACOT-4 and ACOT-8. ACOT 4 is specific for C4DC and C5DC, where as ACOT-8 catalyzes wide range of substrates. One proton added to the product for balancing
- CoA + 4 H+ + 6Z,9Z,12Z,15Z-Octadecatetraenoylcarnitine -> L-Carnitine + Stearidonoyl Coenzyme A in the mitochondrion. Carnitine Transferase (EC 2.4.99.7), no gene assigned.
- ATP + CoA + Suberic Acid -> AMP + Diphosphate + Suberyl Coenzyme A in the cytoplasm. Activation of Suberic Acid for Formation of Suberyl Carnitine, no gene assigned. dicarboxylic coa synthetase, origin and gene not known
- ATP + CoA + Succinate -> AMP + Diphosphate + Succinyl Coenzyme A in the cytoplasm. Activation of Succinate, no gene assigned. dicarboxylic coa synthetase, origin and gene not known
- H2O + Succinyl Coenzyme A -> CoA + H+ + Succinate in the peroxisome. Thioesterification of Succinyl Coenzyme A for Release into Cytosol (EC 3.1.2.3), encoded by ACOT4 or ACOT8. human peroxisomal thioesterases are ACOT-4 and ACOT-8. ACOT 4 is specific for C4DC and C5DC, where as ACOT-8 catalyzes wide range of substrates. One proton added to the product for balancing
- H2O + Tetradecadienoyl Coenzyme A -> CoA + H+ + Cia-5,8, Tetradecadienoic Acid in the cytoplasm. Hydrolysis of Tetradecadienoyl Coenzyme A to Cis-5, 8-Tetradecadienoic Acid (EC 3.1.2.2), no gene assigned. hydrolysis of acylCoA to release the free fatty acids. One proton added to product side for mass and element balancing.
- CoA + 4 H+ + 9Z,12Z,15Z,18Z,21Z-Tetracosapentaenoylcarnitine -> L-Carnitine + (9Z,12Z,15Z,18Z,21Z)-Tetracosapentaenoyl Coenzyme A in the mitochondrion. Carnitine Transferase, no gene assigned.
- CoA + 4 H+ + 6Z,9Z,12Z,15Z,18Z-Tetracosapentaenoylcarnitine -> L-Carnitine + Tetracosa-6,9,12,15,18-All-Cis-Pentaenoyl Coenzyme A in the mitochondrion. Carnitine Transferase, no gene assigned.
- CoA + 4 H+ + 9Z,12Z,15Z,18Z-Tetracosatetraenoylcarnitine -> L-Carnitine + (9Z,12Z,15Z,18Z)-Tetracosatetraenoyl Coenzyme A in the mitochondrion. Carnitine Transferase (EC 3.6.1.15), no gene assigned.
- CoA + 5Z,8Z,11Z,14Z,17Z-Eicosapentaenoylcarnitine -> L-Carnitine + Eicosa-5,8,11,14,17-All-Cis-Pentaenoyl Coenzyme A in the mitochondrion. Carnitine Transferase, no gene assigned.
- CoA + Tetradecenoylcarnitine(5) -> L-Carnitine + Myristoyl Coenzyme A in the mitochondrion. Carnitine Transferase, no gene assigned.
- (11Z,14Z)-Icosadienoyl Coenzyme A + H2O -> CoA + Cis,Cis-11,14-Eicosadienoic Acid + H+ in the cytoplasm. Acylcoa Hydrolase, Cis, Cis-11, 14-Eicosadienoyl Coenzyme A (EC 3.1.2.2), no gene assigned. hydrolysis of acylCoA to release the free fatty acids. One proton added to product side for mass and element balancing.
- Trans,Cis,Cis-2,11,14-Eicosatrienoyl Coenzyme A + H2O -> CoA + Trans,Cis,Cis-2,11,14-Eicosatrienoic Acid + H+ in the cytoplasm. Hydrolysis of Trans, Cis, Cis-2, 11, 14-Eicosatrienoyl Coenzyme A to Trans, Cis, Cis-2, 11, 14-Eicosatrienoic Acid (EC 3.1.2.2), encoded by ACOT1 or ACOT7 or ACOT11 or ACOT13. PMID 11755680.
- Electron Transfer Flavoprotein Oxidized + FADH2 -> Electron Transfer Flavoprotein Reduced + FAD in the mitochondrion. Electron Transfer Flavoprotein, encoded by ETFB and ETFA. TV (5/4/05) Voet p.571
- Electron Transfer Flavoprotein Reduced + Ubiquinone-10 -> Electron Transfer Flavoprotein Oxidized + Ubiquinol-10 in the mitochondrion. Electron Transfer Flavoprotein-Ubiquinone Oxidoreductase (EC 1.5.5.1), encoded by ETFDH. TV Ruzicka F, JBC, 1977
- ATP + CoA + Pentadecanoic Acid -> AMP + Diphosphate + Pentadecanoyl Coenzyme A in the cytoplasm. Fatty-Acid- Coenzyme A Ligase (EC 6.2.1.3), encoded by ACSL4 or ACSL1 or ACSL3. PMID 15292367.
- H2O + Pentadecanoyl Coenzyme A -> CoA + H+ + Pentadecanoic Acid in the cytoplasm. Palmitoyl Coenzyme A Hydrolase (EC 3.1.2.2), encoded by ACOT7 or ACOT2 or BAAT or ACOT4 or ACOT1 or ACOT6 or LOC344967.
- ATP + CoA + Hexadecanoate (N-C16:0) -> AMP + Palmitoyl Coenzyme A (N-C16:0 Coenzyme A) + Diphosphate in the cytoplasm. C160 Fatty Acid Activation (EC 6.2.1.3), encoded by ACSL3 or ACSL5 or ACSL1 or ACSL4 or ACSBG2. PMID 1531127. TV catalyzed by acyl-CoA synthetases
- H2O + Palmitoyl Coenzyme A (N-C16:0 Coenzyme A) -> CoA + H+ + Hexadecanoate (N-C16:0) in the cytoplasm. Hydrolysis of Hexadecenoyl Coenzyme A (N-C16:1CoA) to Hexadecanoate (EC 3.1.2.2), no gene assigned. hydrolysis of acylCoA to release the free fatty acids. One proton added to product side for mass and element balancing.
- ATP + CoA + Hexadecenoate (N-C16:1) -> AMP + Palmitoleyl Coenzyme A + Diphosphate in the cytoplasm. Fatty-Acid- Coenzyme A Ligase (Hexadecenoate) (EC 3.1.2.14), encoded by ACSL1 or ACSBG2.
- H2O + Palmitoleyl Coenzyme A -> CoA + H+ + Hexadecenoate (N-C16:1) in the cytoplasm. Palmitoyl Coenzyme A Hydrolase (EC 3.1.2.2), encoded by ACOT7 or ACOT2 or BAAT or ACOT4 or ACOT1 or ACOT6 or LOC344967.
- ATP + CoA + Hexadecenoate (N-C16:1) -> AMP + Trans-Hexadec-2-Enoyl Coenzyme A + Diphosphate in the cytoplasm. Long-Chain-Fatty-Acid---Coa Ligase (EC 6.2.1.3), encoded by ACSL4 or ACSL3 or ACSBG2 or SLC27A2 or ACSL1 or ACSL6 or ACSL5. PMID 8584017.
- ATP + CoA + Margaric Acid -> AMP + Heptadecanoyl Coenzyme A + Diphosphate in the cytoplasm. Fatty-Acid- Coenzyme A Ligase (EC 6.2.1.3), encoded by ACSL4 or ACSL1 or ACSL3. PMID 15292367.
- H2O + Heptadecanoyl Coenzyme A -> CoA + H+ + Margaric Acid in the cytoplasm. Palmitoyl Coenzyme A Hydrolase (EC 3.1.2.2), encoded by ACOT7 or ACOT2 or BAAT or ACOT4 or ACOT1 or ACOT6 or LOC344967.
- ATP + CoA + Linoleate -> AMP + Linoleic Coenzyme A + Diphosphate in the cytoplasm. Fatty-Acid- Coenzyme A Ligase (EC 6.2.1.3), encoded by ACSL1 or ACSL4 or ACSBG2 or ACSL3. PMID 15292367.
- H2O + Linoleic Coenzyme A -> CoA + H+ + Linoleate in the cytoplasm. Palmitoyl Coenzyme A Hydrolase (EC 3.1.2.2), encoded by ACOT7 or ACOT2 or BAAT or ACOT4 or ACOT1 or ACOT6 or LOC344967.
- H+ + Linoleic Coenzyme A + Malonyl Coenzyme A -> 3-Oxoeicosa-Cis,Cis-11,14-Dienoyl Coenzyme A + CO2 + CoA in the cytoplasm. RE3161, encoded by ELOVL4 or ELOVL6 or ELOVL5 or ELOVL2. PMID 10970790.
- 3-Oxoeicosa-Cis,Cis-11,14-Dienoyl Coenzyme A + H+ + NADPH <-> (3S)-Hydroxy-Eicosa-Cis,Cis-11,14-Dienoyl Coenzyme A + NADP+ in the cytoplasm. RE3162, no gene assigned. PMID 10970790.
- (3S)-Hydroxy-Eicosa-Cis,Cis-11,14-Dienoyl Coenzyme A <-> Trans,Cis,Cis-2,11,14-Eicosatrienoyl Coenzyme A + H2O in the cytoplasm. RE3163, no gene assigned. PMID 10970790.
- Trans,Cis,Cis-2,11,14-Eicosatrienoyl Coenzyme A + H+ + NADPH <-> (11Z,14Z)-Icosadienoyl Coenzyme A + NADP+ in the cytoplasm. RE3164, no gene assigned. PMID 10970790.
- (11Z,14Z)-Icosadienoyl Coenzyme A + H2O -> 11Z,14Z-Eicosadienoic Acid + CoA + H+ in the cytoplasm. Palmitoyl Coenzyme A Hydrolase (EC 3.1.2.2), encoded by ACOT7 or ACOT2 or BAAT or ACOT4 or ACOT1 or ACOT6 or LOC344967.
- ATP + CoA + Linoelaidic Acid (All Trans C18:2) -> AMP + (6Z,9Z)-Octadecadienoyl Coenzyme A + Diphosphate in the cytoplasm. Fatty-Acid- Coenzyme A Ligase (EC 6.2.1.3), encoded by ACSL1. PMID 15292367.
- H2O + (6Z,9Z)-Octadecadienoyl Coenzyme A -> CoA + H+ + Linoelaidic Acid (All Trans C18:2) in the cytoplasm. Palmitoyl Coenzyme A Hydrolase (EC 3.1.2.2), encoded by ACOT7 or ACOT2 or BAAT or ACOT4 or ACOT1 or ACOT6 or LOC344967.
- ATP + CoA + Gamma-Linolenate -> AMP + Gamma-Linolenoyl Coenzyme A + Diphosphate in the cytoplasm. Fatty-Acid- Coenzyme A Ligase (EC 6.2.1.3), encoded by ACSL1 or ACSL4 or ACSL3 or ACSBG2 or ACSL6 or ACSL5. PMID 15292367.
- H2O + Gamma-Linolenoyl Coenzyme A -> CoA + H+ + Gamma-Linolenate in the cytoplasm. Palmitoyl Coenzyme A Hydrolase (EC 3.1.2.2), encoded by ACOT7 or ACOT2 or BAAT or ACOT4 or ACOT1 or ACOT6 or LOC344967.
- H+ + Gamma-Linolenoyl Coenzyme A + Malonyl Coenzyme A -> 3-Oxo-Dihomo-Gama-Linolenoyl Coenzyme A + CO2 + CoA in the cytoplasm. RE3103 (EC 1.13.11.31), encoded by ELOVL4 or ELOVL6 or ELOVL5 or ELOVL2. PMID 10970790.
- ATP + CoA + Stearidonic Acid C18:4, N-3 -> AMP + Diphosphate + Stearidonoyl Coenzyme A in the cytoplasm. Fatty-Acid- Coenzyme A Ligase (EC 6.2.1.3), encoded by ACSL1. PMID 15292367.
- H2O + Stearidonoyl Coenzyme A -> CoA + H+ + Stearidonic Acid C18:4, N-3 in the cytoplasm. Palmitoyl Coenzyme A Hydrolase (EC 3.1.2.2), encoded by ACOT7 or ACOT2 or BAAT or ACOT4 or ACOT1 or ACOT6 or LOC344967.
- ATP + CoA + 8 H+ + Stearidonic Acid C18:4, N-3 -> AMP + Diphosphate + Stearoyl Coenzyme A (N-C18:0 Coenzyme A) in the cytoplasm. Long-Chain-Fatty-Acid---Coa Ligase (EC 6.2.1.3), encoded by ACSL4 or ACSL3 or ACSBG2 or SLC27A2 or ACSL1 or ACSL6 or ACSL5. PMID 8584017.
- H+ + Malonyl Coenzyme A + Stearidonoyl Coenzyme A -> 3-Keto-Eicosa-8,11,14,17-All-Cis-Tetraenoyl Coenzyme A + CO2 + CoA in the cytoplasm. RE3110 (EC 3.3.2.9), encoded by ELOVL4 or ELOVL6 or ELOVL5 or ELOVL2. PMID 10970790.
- 3-Keto-Eicosa-8,11,14,17-All-Cis-Tetraenoyl Coenzyme A + H+ + NADPH <-> 3(S)-Hydroxy-All-Cis-8,11,14,17-Eicosatetraenoyl Coenzyme A + NADP+ in the cytoplasm. RE3112 (EC 1.13.11.34), no gene assigned. PMID 10970790.
- 3(S)-Hydroxy-All-Cis-8,11,14,17-Eicosatetraenoyl Coenzyme A <-> Eicosa-2E,8Z,11Z,14Z,17Z-Pentaenoyl Coenzyme A + H2O in the cytoplasm. RE3113 (EC 1.2.1.36), no gene assigned. PMID 10970790.
- Eicosa-2E,8Z,11Z,14Z,17Z-Pentaenoyl Coenzyme A + H+ + NADPH <-> (8Z,11Z,14Z,17Z)-Eicosatetraenoyl Coenzyme A + NADP+ in the cytoplasm. RE3106 (EC 3.3.2.9), no gene assigned. PMID 10970790.
- (8Z,11Z,14Z,17Z)-Eicosatetraenoyl Coenzyme A + H2O -> CoA + Omega-3-Arachidonic Acid + H+ in the cytoplasm. Palmitoyl Coenzyme A Hydrolase (EC 3.1.2.2), encoded by ACOT7 or ACOT2 or BAAT or ACOT4 or ACOT1 or ACOT6 or LOC344967.
- ATP + CoA + Omega-3-Arachidonic Acid -> AMP + (8Z,11Z,14Z,17Z)-Eicosatetraenoyl Coenzyme A + Diphosphate in the cytoplasm. Fatty-Acid- Coenzyme A Ligase (EC 6.2.1.3), encoded by ACSL1. PMID 15292367. rev version so additional rxn doesn't need to be added to "unload" AA alternate to arachidonic acid (n-3 rather than n-6) NJ
- (8Z,11Z,14Z,17Z)-Eicosatetraenoyl Coenzyme A + H+ + Malonyl Coenzyme A -> 3-Oxo-Docosa-10,13,16,19-All-Cis-Tetraenoyl Coenzyme A + CO2 + CoA in the cytoplasm. RE3170, encoded by ELOVL4 or ELOVL6 or ELOVL5 or ELOVL2. PMID 10970790.
- 3-Oxo-Docosa-10,13,16,19-All-Cis-Tetraenoyl Coenzyme A + H+ + NADPH <-> 3(S)-Hydroxy-Docosa-10,13,16,19-All-Cis-Tetraenoyl Coenzyme A + NADP+ in the cytoplasm. RE3171 (EC 1.3.3.6), no gene assigned. PMID 10970790.
- 3(S)-Hydroxy-Docosa-10,13,16,19-All-Cis-Tetraenoyl Coenzyme A <-> Trans,Cis,Cis,Cis,Cis-2,10,13,16,19-Docosapentaenoyl Coenzyme A + H2O in the cytoplasm. RE3172 (EC 6.2.1.3), no gene assigned. PMID 10970790.
- Trans,Cis,Cis,Cis,Cis-2,10,13,16,19-Docosapentaenoyl Coenzyme A + H+ + NADPH <-> 10Z,13Z,16Z,19Z-Docosatetraenoyl Coenzyme A + NADP+ in the cytoplasm. RE3169 (EC 4.2.1.17), no gene assigned. PMID 10970790.
- 10Z,13Z,16Z,19Z-Docosatetraenoyl Coenzyme A + H2O -> 10Z,13Z,16Z,19Z-Docosatetraenoic Acid + CoA + H+ in the cytoplasm. Palmitoyl Coenzyme A Hydrolase (EC 3.1.2.2), encoded by ACOT7 or ACOT2 or BAAT or ACOT4 or ACOT1 or ACOT6 or LOC344967.
- 10Z,13Z,16Z,19Z-Docosatetraenoyl Coenzyme A + H+ + Malonyl Coenzyme A -> 3-Oxo-Tetracosa-12,15,18,21-All-Cis-Tetraenoyl Coenzyme A + CO2 + CoA in the cytoplasm. RE3174, encoded by ELOVL4 or ELOVL6 or ELOVL5 or ELOVL2. PMID 10970790.
- Arachidonate + ATP + CoA -> AMP + Arachidonoyl Coenzyme A + Diphosphate in the cytoplasm. Fatty-Acid- Coenzyme A Ligase (EC 6.2.1.3), encoded by ACSL3 or ACSL1 or ACSL4 or ACSBG2. PMID 15292367. rev version so additional rxn doesn't need to be added to "unload" AA NJ. Merged GPR from FACOAL204 and FACOAL204i - (May 2011) IT
- Arachidonoyl Coenzyme A + H2O -> Arachidonate + CoA + H+ in the cytoplasm. Palmitoyl Coenzyme A Hydrolase (EC 3.1.2.2), encoded by ACOT7 or ACOT2 or BAAT or ACOT4 or ACOT1 or ACOT6 or LOC344967.
- Arachidonoyl Coenzyme A + H+ + Malonyl Coenzyme A -> 3-Oxo-Docosa-7,10,13,16-All-Cis-Tetraenoyl Coenzyme A + CO2 + CoA in the cytoplasm. RE3151 (EC 1.1.1.145), encoded by ELOVL4 or ELOVL6 or ELOVL5 or ELOVL2. PMID 10970790.
- 3-Oxo-Docosa-7,10,13,16-All-Cis-Tetraenoyl Coenzyme A + H+ + NADPH <-> 3(S)-Hydroxy-Docosa-7,10,13,16-All-Cis-Tetraenoyl Coenzyme A + NADP+ in the cytoplasm. RE3152 (EC 1.1.1.145), no gene assigned. PMID 10970790.
- 3(S)-Hydroxy-Docosa-7,10,13,16-All-Cis-Tetraenoyl Coenzyme A <-> 2E,7Z,10Z,13Z,16Z-Docosapentaenoyl Coenzyme A + H2O in the cytoplasm. RE3153, no gene assigned. PMID 10970790.
- ATP + CoA + Timnodonic Acid C20:5, N-3 -> AMP + Diphosphate + Eicosa-5,8,11,14,17-All-Cis-Pentaenoyl Coenzyme A in the cytoplasm. Fatty-Acid- Coenzyme A Ligase (EC 6.2.1.3), encoded by ACSL1. PMID 15292367.
- H2O + Eicosa-5,8,11,14,17-All-Cis-Pentaenoyl Coenzyme A -> CoA + H+ + Timnodonic Acid C20:5, N-3 in the cytoplasm. Palmitoyl Coenzyme A Hydrolase (EC 3.1.2.2), encoded by ACOT7 or ACOT2 or BAAT or ACOT4 or ACOT1 or ACOT6 or LOC344967.
- H+ + Malonyl Coenzyme A + Eicosa-5,8,11,14,17-All-Cis-Pentaenoyl Coenzyme A -> 3-Oxo-Docosa-7,10,13,16,19-All-Cis-Pentaenoyl Coenzyme A + CO2 + CoA in the cytoplasm. RE3120, encoded by ELOVL4 or ELOVL6 or ELOVL5 or ELOVL2. PMID 10970790.
- 3-Oxo-Docosa-7,10,13,16,19-All-Cis-Pentaenoyl Coenzyme A + H+ + NADPH <-> 3(S)-Hydroxy-Docosa-7,10,13,16,19-All-Cis-Pentaenoyl Coenzyme A + NADP+ in the cytoplasm. RE3121 (EC 6.2.1.3), no gene assigned. PMID 10970790.
- 3(S)-Hydroxy-Docosa-7,10,13,16,19-All-Cis-Pentaenoyl Coenzyme A <-> 2-Trans-7,10,13,16,19-All-Cis-Docosahexaenoyl Coenzyme A + H2O in the cytoplasm. RE3122 (EC 6.2.1.24), no gene assigned. PMID 10970790.
- 2-Trans-7,10,13,16,19-All-Cis-Docosahexaenoyl Coenzyme A + H+ + NADPH <-> Docosa-7,10,13,16,19-All-Cis-Pentaenoyl Coenzyme A + NADP+ in the cytoplasm. RE3119, no gene assigned. PMID 10970790.
- Docosa-7,10,13,16,19-All-Cis-Pentaenoyl Coenzyme A + H2O -> Docosapentaenoic Acid + CoA + H+ in the cytoplasm. Palmitoyl Coenzyme A Hydrolase (EC 3.1.2.2), encoded by ACOT7 or ACOT2 or BAAT or ACOT4 or ACOT1 or ACOT6 or LOC344967.
- ATP + Docosapentaenoic Acid + CoA -> AMP + Docosa-7,10,13,16,19-All-Cis-Pentaenoyl Coenzyme A + Diphosphate in the cytoplasm. Fatty-Acid- Coenzyme A Ligase (EC 6.2.1.3), encoded by ACSL1. PMID 15292367.
- Adrenic Acid + ATP + CoA -> Adrenoyl Coenzyme A + AMP + Diphosphate in the cytoplasm. Fatty-Acid- Coenzyme A Ligase (EC 6.2.1.3), encoded by ACSL1. PMID 15292367.
- Adrenoyl Coenzyme A + H2O -> Adrenic Acid + CoA + H+ in the cytoplasm. Palmitoyl Coenzyme A Hydrolase (EC 3.1.2.2), encoded by ACOT7 or ACOT2 or BAAT or ACOT4 or ACOT1 or ACOT6 or LOC344967.
- ATP + CoA + (4Z,7Z,10Z,13Z,16Z)-Docosa-4,7,10,13,16-Pentaenoic Acid -> AMP + (4Z,7Z,10Z,13Z,16Z)-Docosapentaenoyl Coenzyme A + Diphosphate in the cytoplasm. Fatty-Acid- Coenzyme A Ligase (EC 6.2.1.3), encoded by ACSL1. PMID 15292367.
- (4Z,7Z,10Z,13Z,16Z)-Docosapentaenoyl Coenzyme A + H2O -> CoA + (4Z,7Z,10Z,13Z,16Z)-Docosa-4,7,10,13,16-Pentaenoic Acid + H+ in the cytoplasm. Palmitoyl Coenzyme A Hydrolase (EC 3.1.2.2), encoded by ACOT7 or ACOT2 or BAAT or ACOT4 or ACOT1 or ACOT6 or LOC344967.
- ATP + CoA + Cervonic Acid, C22:6 N-3 -> AMP + Cervonyl Coenzyme A + Diphosphate in the cytoplasm. Fatty-Acid- Coenzyme A Ligase (EC 6.2.1.3), encoded by ACSL1. PMID 15292367.
- Cervonyl Coenzyme A + H2O -> CoA + Cervonic Acid, C22:6 N-3 + H+ in the cytoplasm. Palmitoyl Coenzyme A Hydrolase (EC 3.1.2.2), encoded by ACOT7 or ACOT2 or BAAT or ACOT4 or ACOT1 or ACOT6 or LOC344967.
- ATP + CoA + 9Z,12Z,15Z,18Z-Tetracosatetraenoic Acid -> AMP + Diphosphate + (9Z,12Z,15Z,18Z)-Tetracosatetraenoyl Coenzyme A in the cytoplasm. Fatty-Acid- Coenzyme A Ligase (EC 6.2.1.3), encoded by ACSL1. PMID 15292367.
- H2O + (9Z,12Z,15Z,18Z)-Tetracosatetraenoyl Coenzyme A -> CoA + H+ + 9Z,12Z,15Z,18Z-Tetracosatetraenoic Acid in the cytoplasm. Palmitoyl Coenzyme A Hydrolase (EC 3.1.2.2), encoded by ACOT7 or ACOT2 or BAAT or ACOT4 or ACOT1 or ACOT6 or LOC344967.
- ATP + CoA + 6Z,9Z,12Z,15Z,18Z-Tetracosapentaenoic Acid -> AMP + Diphosphate + Tetracosa-6,9,12,15,18-All-Cis-Pentaenoyl Coenzyme A in the cytoplasm. Fatty-Acid- Coenzyme A Ligase (EC 6.2.1.3), encoded by ACSL1. PMID 15292367.
- H2O + Tetracosa-6,9,12,15,18-All-Cis-Pentaenoyl Coenzyme A -> CoA + H+ + 6Z,9Z,12Z,15Z,18Z-Tetracosapentaenoic Acid in the cytoplasm. Palmitoyl Coenzyme A Hydrolase (EC 3.1.2.2), encoded by ACOT7 or ACOT2 or BAAT or ACOT4 or ACOT1 or ACOT6 or LOC344967.
- ATP + CoA + 9Z,12Z,15Z,18Z,21Z-Tetracosapentaenoic Acid -> AMP + Diphosphate + (9Z,12Z,15Z,18Z,21Z)-Tetracosapentaenoyl Coenzyme A in the cytoplasm. Fatty-Acid- Coenzyme A Ligase (EC 6.2.1.3), encoded by ACSL1. PMID 15292367.
- H2O + (9Z,12Z,15Z,18Z,21Z)-Tetracosapentaenoyl Coenzyme A -> CoA + H+ + 9Z,12Z,15Z,18Z,21Z-Tetracosapentaenoic Acid in the cytoplasm. Palmitoyl Coenzyme A Hydrolase (EC 3.1.2.2), encoded by ACOT7 or ACOT2 or BAAT or ACOT4 or ACOT1 or ACOT6 or LOC344967.
- ATP + CoA + 6Z,9Z,12Z,15Z,18Z,21Z-Tetracosahexaenoic Acid -> AMP + Diphosphate + Tetracosa-6,9,12,15,18,21-All-Cis-Hexaenoyl Coenzyme A in the cytoplasm. Fatty-Acid- Coenzyme A Ligase (EC 6.2.1.3), encoded by ACSL1. PMID 15292367.
- H2O + Tetracosa-6,9,12,15,18,21-All-Cis-Hexaenoyl Coenzyme A -> CoA + H+ + 6Z,9Z,12Z,15Z,18Z,21Z-Tetracosahexaenoic Acid in the cytoplasm. Palmitoyl Coenzyme A Hydrolase (EC 3.1.2.2), encoded by ACOT7 or ACOT2 or BAAT or ACOT4 or ACOT1 or ACOT6 or LOC344967.
- ATP + CoA + Cerotic Acid -> AMP + Hexacosanoyl Coenzyme A + Diphosphate in the cytoplasm. Fatty-Acid- Coenzyme A Ligase (N-C26:0) (EC 6.2.1.3), encoded by ACSL1. PMID 15292367. cytoplasmic version -NJ
- H2O + Hexacosanoyl Coenzyme A -> CoA + H+ + Cerotic Acid in the cytoplasm. Palmitoyl Coenzyme A Hydrolase (EC 3.1.2.2), encoded by ACOT7 or ACOT2 or BAAT or ACOT4 or ACOT1 or ACOT6 or LOC344967.
- Lauroyl Coenzyme A + H2O -> CoA + Dodecanoic Acid + H+ in the cytoplasm. Palmitoyl Coenzyme A Hydrolase (EC 3.1.2.2), encoded by ACOT7 or ACOT2 or BAAT or ACOT4 or ACOT1 or ACOT6 or LOC344967.
Boundary reactions, cytoplasm, closed by default: Decenoyl Coenzyme A; Octenoyl Coenzyme A; Trans-Dodec-2-Enoyl Coenzyme A; Decadienoyl Coenzyme A; Octadecenoyl Coenzyme A; Tetradecadienoyl Coenzyme A; Tetradecenoyl Coenzyme A.